One subsystem of BiGGr 562_45680, a genome-scale metabolic model of Escherichia coli (genome 562.45680): 4 reactions and 6 genes.
The model file names no subsystems; reactions are grouped by the subsystem or pathway that their identifiers have in BiGG, VMH, KEGG or MetaCyc, so a group may be only a fragment of its pathway.

- L-glutamine + water => L-glutamate(1-) + ammonium in the periplasm. glutaminase (EC 1.4.1.13, 1.4.7.1, 3.5.1.2), encoded by GJBCPOIP_02172.
- L-glutamate(1-) + hydron => gamma-aminobutyric acid + carbon dioxide in the cytosol. Glutamate Decarboxylase (EC 4.1.1.15), encoded by GJBCPOIP_01628 or GJBCPOIP_03753.
- 2-oxoglutarate(2-) + L-glutamine + hydron + NADPH(4-) => 2 L-glutamate(1-) + NADP(3-) in the cytosol. glutamate synthase (NADPH) (EC 1.4.1.13), encoded by GJBCPOIP_01910 and GJBCPOIP_01911.
- ATP(4-) + L-glutamate(1-) + ammonium => ADP(3-) + L-glutamine + hydron + hydrogenphosphate in the cytosol. glutamine synthetase (EC 6.3.1.2), encoded by GJBCPOIP_01256.

Genes: GJBCPOIP_01628, GJBCPOIP_03753, GJBCPOIP_02172, GJBCPOIP_01910, GJBCPOIP_01911, GJBCPOIP_01256

Subsystem: Glutamate metabolism